Pathway: D-Amino acid metabolism - Escherichia coli K-12 W3110
KEGG pathway ecj00470
Organism: Escherichia coli K-12 W3110 (Prokaryotes > Bacteria > Enterobacteria > Escherichia)
Derived from the reference map by orthology, which does not show that the pathway is active here.
Class: Metabolism > Metabolism of other amino acids

[Reactions]
  L-Arginine <=> D-Arginine (R00567, EC 5.1.1.10). Catalysed by amino-acid racemase: ygeA (JW2808).
  L-Alanine <=> D-Alanine (R00401, EC 5.1.1.1). Catalysed by alanine racemase: dadX (JW1179), alr (JW4013).
  D-Alanine => D-Alanyl-D-alanine. ATP + 2 D-Alanine <=> ADP + Orthophosphate + D-Alanyl-D-alanine (R01150, EC 6.3.2.4). Catalysed by D-alanine-D-alanine ligase: ddlB (JW0090), ddlA (JW0372).
  L-Glutamine <=> D-Glutamine (R00579, EC 5.1.1.10). Catalysed by amino-acid racemase: ygeA.
  D-Glutamine => D-Glutamate. D-Glutamine + H2O <=> D-Glutamate + Ammonia (R01579, EC 3.5.1.2). Catalysed by glutaminase: ybaS (JW0474), yneH (JW1517).
  D-Glutamate => UDP-N-acetylmuramoyl-L-alanyl-D-glutamate. ATP + UDP-N-acetylmuramoyl-L-alanine + D-Glutamate <=> ADP + Orthophosphate + UDP-N-acetylmuramoyl-L-alanyl-D-glutamate (R02783, EC 6.3.2.9). Catalysed by UDP-N-acetylmuramoylalanine--D-glutamate ligase: murD (JW0086).
  N-Acetyl-D-glutamate <=> N-Acetyl-L-glutamate (R13097, EC 5.1.1.25). Catalysed by L-Ala-D/L-Glu epimerase / N-acetyl-D-glutamate racemase: ycjG (JW1318).
  L-Glutamate <=> D-Glutamate (R00260, EC 5.1.1.3). Catalysed by glutamate racemase: murI (JW5550).
  L-Serine <=> D-Serine (R00589, EC 5.1.1.10). Catalysed by amino-acid racemase: ygeA.
  D-Serine <=> Pyruvate. D-Serine <=> Pyruvate + Ammonia (R00221, EC 4.3.1.18). Catalysed by D-serine dehydratase: dsdA (JW2363).
  L-Ornithine <=> D-Ornithine (R00672, EC 5.1.1.10). Catalysed by amino-acid racemase: ygeA.
  D-Phenylalanine => Phenylpyruvate. D-Phenylalanine + H2O + Quinone <=> Phenylpyruvate + Ammonia + Hydroquinone (R01374, EC 1.4.5.1). Catalysed by D-amino-acid dehydrogenase: dadA (JW1178).
  L-Cysteine <=> D-Cysteine (R00903, EC 5.1.1.10). Catalysed by amino-acid racemase: ygeA.
  D-Cysteine => Pyruvate. D-Cysteine + H2O <=> Hydrogen sulfide + Ammonia + Pyruvate (R01874, EC 4.4.1.15). Catalysed by D-cysteine desulfhydrase: yedO (JW5313).
  LL-2,6-Diaminoheptanedioate <=> meso-2,6-Diaminoheptanedioate (R02735, EC 5.1.1.7). Catalysed by diaminopimelate epimerase: dapF (JW5592).
  meso-2,6-Diaminoheptanedioate => L-Lysine. meso-2,6-Diaminoheptanedioate <=> L-Lysine + CO2 (R00451, EC 4.1.1.20). Catalysed by diaminopimelate decarboxylase: lysA (JW2806).
  L-Lysine <=> D-Lysine (R00460, EC 5.1.1.10). Catalysed by amino-acid racemase: ygeA.

[Compounds on the reference map, across all species]
Pyruvate; L-Glutamate; 2-Oxoglutarate; Oxaloacetate; Glycine; L-Alanine; L-Lysine; L-Aspartate; L-Arginine; L-Glutamine; L-Serine; L-Methionine; L-Ornithine; L-Phenylalanine; Acetaldehyde; L-Cysteine; D-Alanine; Putrescine; L-Histidine; L-Proline; Phenylpyruvate; L-Threonine; D-Glutamate; D-Aspartate; 5-Aminopentanoate; 2,5-Dioxopentanoate; D-Ornithine; N-Acetyl-L-glutamate; LL-2,6-Diaminoheptanedioate; meso-2,6-Diaminoheptanedioate; UDP-N-acetylmuramoyl-L-alanyl-D-glutamate; D-Lysine; D-Serine; D-Proline; D-Arginine; D-Cysteine; D-Glutamine; D-Threonine; D-Methionine; D-Alanyl-D-alanine; 5-Amino-2-oxopentanoic acid; Hydroxyproline; 4-Methylthio-2-oxobutanoic acid; Bacitracin; Cadaverine; D-Lombricine; 5-Oxo-D-proline; D-Phenylalanine; N-Phospho-D-lombricine; 6-Amino-2-oxohexanoate; 2-Amino-4-oxopentanoic acid; cis-4-Hydroxy-D-proline; 1-Pyrroline-2-carboxylate; 5-Guanidino-2-oxopentanoate; 5-D-Glutamyl-D-glutamyl-peptide; (2R,4S)-2,4-Diaminopentanoate; O-D-Alanyl-poly(ribitol phosphate); 1-Pyrroline-4-hydroxy-2-carboxylate; D-Alanyl-alanyl-poly(glycerolphosphate); (2R,5S)-2,5-Diaminohexanoate; N-Acetyl-D-phenylalanine; 2-Amino-5-oxohexanoate; Linatine; 2-Oxo-4-hydroxy-5-aminovalerate; Pyrrole-2-carboxylate; D-Histidine; Staphylopine; (2S)-2-Amino-4-{[(1R)-1-carboxy-2-(1H-imidazol-4-yl)ethyl]amino}butanoate; N-Acetyl-D-glutamate

[Related pathways]
  Glycolysis / Gluconeogenesis; Citrate cycle (TCA cycle); Alanine, aspartate and glutamate metabolism; Glycine, serine and threonine metabolism; Cysteine and methionine metabolism; Lysine biosynthesis; Lysine degradation; Arginine and proline metabolism; Histidine metabolism; Phenylalanine metabolism; Peptidoglycan biosynthesis; Pyruvate metabolism
